A KEGG organism pathway
Organism: Brevundimonas albigilva (Prokaryotes > Bacteria > Alphaproteobacteria > Brevundimonas) (part 1 of 2)
Genes are placed on KEGG's reference pathway by orthology. The organism may not use every step.

Reaction sequence 1
1) D-Fructose 6-phosphate + D-Glyceraldehyde 3-phosphate <=> D-Erythrose 4-phosphate + D-Xylulose 5-phosphate (R01067, EC 2.2.1.1). Catalysed by transketolase: tkt (M8231_04880).
2) D-Erythrose 4-phosphate + D-Fructose 6-phosphate <=> Sedoheptulose 7-phosphate + D-Glyceraldehyde 3-phosphate. Sedoheptulose 7-phosphate + D-Glyceraldehyde 3-phosphate <=> D-Erythrose 4-phosphate + D-Fructose 6-phosphate (R08575, EC 2.2.1.2). Catalysed by transaldolase: fsa (M8231_00960).
3) Sedoheptulose 7-phosphate + D-Glyceraldehyde 3-phosphate <=> D-Ribose 5-phosphate + D-Xylulose 5-phosphate (R01641, EC 2.2.1.1). Catalysed by transketolase: tkt.
4) D-Xylulose 5-phosphate <=> D-Ribulose 5-phosphate. D-Ribulose 5-phosphate <=> D-Xylulose 5-phosphate (R01529, EC 5.1.3.1). Catalysed by ribulose-phosphate 3-epimerase: rpe (M8231_13405).
5) D-Ribulose 5-phosphate <=> D-Ribose 5-phosphate. D-Ribose 5-phosphate <=> D-Ribulose 5-phosphate (R01056, EC 5.3.1.6). Catalysed by ribose 5-phosphate isomerase A: rpiA (M8231_06235), rpiA (M8231_16615).

Reaction sequence 2
1) beta-D-Glucose 6-phosphate <=> D-Glucono-1,5-lactone 6-phosphate. beta-D-Glucose 6-phosphate + NADP+ <=> D-Glucono-1,5-lactone 6-phosphate + NADPH + H+ (R02736, EC 1.1.1.363, 1.1.1.49). Catalysed by glucose-6-phosphate 1-dehydrogenase: zwf (M8231_10515).
2) D-Glucono-1,5-lactone 6-phosphate <=> 6-Phospho-D-gluconate. D-Glucono-1,5-lactone 6-phosphate + H2O <=> 6-Phospho-D-gluconate (R02035, EC 3.1.1.31). Catalysed by 6-phosphogluconolactonase: pgl (M8231_10520).
3) 6-Phospho-D-gluconate <=> 2-Dehydro-3-deoxy-6-phospho-D-gluconate. 6-Phospho-D-gluconate <=> 2-Dehydro-3-deoxy-6-phospho-D-gluconate + H2O (R02036, EC 4.2.1.12). Catalysed by phosphogluconate dehydratase: edd (M8231_10525).
4) 2-Dehydro-3-deoxy-6-phospho-D-gluconate <=> D-Glyceraldehyde 3-phosphate + Pyruvate (R05605, EC 4.1.2.14). Catalysed by 2-dehydro-3-deoxyphosphogluconate aldolase / (4S)-4-hydroxy-2-oxoglutarate aldolase: M8231_01515.

Reaction sequence 3
1) Sulfate <=> Adenylyl sulfate. ATP + Sulfate <=> Diphosphate + Adenylyl sulfate (R00529, EC 2.7.7.4). Catalysed by bifunctional enzyme CysN/CysC: cysN (M8231_09175); sulfate adenylyltransferase subunit 2: cysD (M8231_09180).
2) Adenylyl sulfate <=> 3'-Phosphoadenylyl sulfate. ATP + Adenylyl sulfate <=> ADP + 3'-Phosphoadenylyl sulfate (R00509, EC 2.7.1.25). Catalysed by bifunctional enzyme CysN/CysC: cysN.
3) 3'-Phosphoadenylyl sulfate <=> Sulfite. Thioredoxin + 3'-Phosphoadenylyl sulfate <=> Thioredoxin disulfide + Sulfite + Adenosine 3',5'-bisphosphate (R02021, EC 1.8.4.8). Catalysed by phosphoadenosine phosphosulfate reductase: M8231_03380.
4) Sulfite <=> Hydrogen sulfide. Hydrogen sulfide + 3 NADP+ + 3 H2O <=> Sulfite + 3 NADPH + 3 H+ (R00858, EC 1.8.1.2). Catalysed by sulfite reductase (NADPH) flavoprotein alpha-component: M8231_10410; sulfite reductase (NADPH) hemoprotein beta-component: M8231_03375.

Reaction sequence 4
1) Phosphoenolpyruvate + CO2 <=> Oxaloacetate. Orthophosphate + Oxaloacetate <=> H2O + Phosphoenolpyruvate + CO2 (R00345, EC 4.1.1.31). Catalysed by phosphoenolpyruvate carboxylase: ppc (M8231_12860).
2) Oxaloacetate <=> (S)-Malate. (S)-Malate + NAD+ <=> Oxaloacetate + NADH + H+ (R00342, EC 1.1.1.37). Catalysed by malate dehydrogenase: mdh (M8231_12820).

Reaction sequence 5
1) (S)-Malate <=> Pyruvate + CO2. (S)-Malate + NADP+ <=> Pyruvate + CO2 + NADPH + H+ (R00216, EC 1.1.1.40). Catalysed by malate dehydrogenase (oxaloacetate-decarboxylating)(NADP+): M8231_15205.
2) Pyruvate <=> Phosphoenolpyruvate. ATP + Pyruvate + Orthophosphate <=> AMP + Phosphoenolpyruvate + Diphosphate (R00206, EC 2.7.9.1). Catalysed by pyruvate, orthophosphate dikinase: ppdK (M8231_02815).

Reaction sequence 6 (genes listed for only part of it)
1) CO2 + D-Ribulose 1,5-bisphosphate <=> 3-Phospho-D-glycerate. Reaction R00024. No gene is listed for this step.
2) 3-Phospho-D-glycerate <=> 3-Phospho-D-glyceroyl phosphate. ATP + 3-Phospho-D-glycerate <=> ADP + 3-Phospho-D-glyceroyl phosphate (R01512, EC 2.7.2.3). Catalysed by phosphoglycerate kinase: M8231_02280.
3) 3-Phospho-D-glyceroyl phosphate <=> D-Glyceraldehyde 3-phosphate. D-Glyceraldehyde 3-phosphate + Orthophosphate + NAD+ <=> 3-Phospho-D-glyceroyl phosphate + NADH + H+ (R01061, EC 1.2.1.12). Catalysed by glyceraldehyde 3-phosphate dehydrogenase (phosphorylating): gap (M8231_02285), gap (M8231_16620).
4) D-Glyceraldehyde 3-phosphate <=> Glycerone phosphate (R01015, EC 5.3.1.1). Catalysed by triosephosphate isomerase (TIM): tpiA (M8231_07090).
5) D-Glyceraldehyde 3-phosphate + Glycerone phosphate <=> D-Fructose 1,6-bisphosphate. D-Fructose 1,6-bisphosphate <=> Glycerone phosphate + D-Glyceraldehyde 3-phosphate (R01068, EC 4.1.2.13). Catalysed by fructose-bisphosphate aldolase, class II: fba (M8231_02275).
6) D-Fructose 1,6-bisphosphate <=> D-Fructose 6-phosphate. D-Fructose 1,6-bisphosphate + H2O <=> D-Fructose 6-phosphate + Orthophosphate (R00762, EC 3.1.3.11). Catalysed by fructose-1,6-bisphosphatase I: M8231_09985.
7) D-Fructose 6-phosphate + D-Glyceraldehyde 3-phosphate <=> D-Erythrose 4-phosphate + D-Xylulose 5-phosphate. Reaction R01067 (tkt), as in step 1 of reaction sequence 1.
8) D-Erythrose 4-phosphate + Glycerone phosphate <=> Sedoheptulose 1,7-bisphosphate. Sedoheptulose 1,7-bisphosphate <=> Glycerone phosphate + D-Erythrose 4-phosphate (R01829, EC 4.1.2.13). Catalysed by fructose-bisphosphate aldolase, class II: fba.
9) From the product of step 7: D-Erythrose 4-phosphate + D-Fructose 6-phosphate <=> Sedoheptulose 7-phosphate + D-Glyceraldehyde 3-phosphate. Reaction R08575 (fsa), as in step 2 of reaction sequence 1.
10) From the product of step 8: Sedoheptulose 1,7-bisphosphate <=> Sedoheptulose 7-phosphate. Reaction R01845. No gene is listed for this step.
11) Sedoheptulose 7-phosphate + D-Glyceraldehyde 3-phosphate <=> D-Ribose 5-phosphate + D-Xylulose 5-phosphate. Reaction R01641 (tkt), as in step 3 of reaction sequence 1.
12) D-Ribose 5-phosphate <=> D-Ribulose 5-phosphate. Reaction R01056 (rpiA), as in step 5 of reaction sequence 1.
13) From the product of step 11: D-Xylulose 5-phosphate <=> D-Ribulose 5-phosphate. Reaction R01529 (rpe), as in step 4 of reaction sequence 1.
14) D-Ribulose 5-phosphate <=> D-Ribulose 1,5-bisphosphate. Reaction R01523. No gene is listed for this step.

Reaction sequence 7 (genes listed for only part of it)
1) beta-D-Glucose 6-phosphate <=> D-Glucono-1,5-lactone 6-phosphate. Reaction R02736 (zwf), as in step 1 of reaction sequence 2. Alternatively: beta-D-Glucose 6-phosphate + NAD+ <=> D-Glucono-1,5-lactone 6-phosphate + NADH + H+ (R10907, EC 1.1.1.363). Catalysed by glucose-6-phosphate 1-dehydrogenase: zwf.
2) D-Glucono-1,5-lactone 6-phosphate <=> 6-Phospho-D-gluconate. Reaction R02035 (pgl), as in step 2 of reaction sequence 2.
3) 6-Phospho-D-gluconate <=> D-Ribulose 5-phosphate. Reaction R01528 or R10221. No gene is listed for this step.
4) D-Ribulose 5-phosphate <=> D-Xylulose 5-phosphate. Reaction R01529 (rpe), as in step 4 of reaction sequence 1.
5) From the product of step 3: D-Ribulose 5-phosphate <=> D-Ribose 5-phosphate. Reaction R01056 (rpiA), as in step 5 of reaction sequence 1.
6) D-Ribose 5-phosphate + D-Xylulose 5-phosphate <=> Sedoheptulose 7-phosphate + D-Glyceraldehyde 3-phosphate. Reaction R01641 (tkt), as in step 3 of reaction sequence 1.
7) Sedoheptulose 7-phosphate + D-Glyceraldehyde 3-phosphate <=> D-Erythrose 4-phosphate + D-Fructose 6-phosphate. Reaction R08575 (fsa), as in step 2 of reaction sequence 1.
8) D-Erythrose 4-phosphate + D-Xylulose 5-phosphate <=> D-Fructose 6-phosphate + D-Glyceraldehyde 3-phosphate. Reaction R01067 (tkt), as in step 1 of reaction sequence 1.
9) D-Fructose 6-phosphate <=> alpha-D-Glucose 6-phosphate. alpha-D-Glucose 6-phosphate <=> D-Fructose 6-phosphate (R13199, EC 5.3.1.9). Catalysed by glucose-6-phosphate isomerase: pgi (M8231_14920).
10) alpha-D-Glucose 6-phosphate <=> beta-D-Glucose 6-phosphate (R02739, EC 5.3.1.9). Catalysed by glucose-6-phosphate isomerase: pgi.

Reaction sequence 8 (genes listed for only part of it)
1) Acetyl-CoA <=> Acetoacetyl-CoA. 2 Acetyl-CoA <=> CoA + Acetoacetyl-CoA (R00238, EC 2.3.1.16, 2.3.1.9). Catalysed by acetyl-CoA C-acetyltransferase: M8231_00315, M8231_03240, M8231_12740, M8231_13015, M8231_13460.
2) Acetoacetyl-CoA <=> (R)-3-Hydroxybutanoyl-CoA. (R)-3-Hydroxybutanoyl-CoA + NADP+ <=> Acetoacetyl-CoA + NADPH + H+ (R01977, EC 1.1.1.36). Catalysed by acetoacetyl-CoA reductase: phbB (M8231_11990).
3) (R)-3-Hydroxybutanoyl-CoA <=> Crotonoyl-CoA. (R)-3-Hydroxybutanoyl-CoA <=> Crotonoyl-CoA + H2O (R03027, EC 4.2.1.55). Catalysed by 3-hydroxybutyryl-CoA dehydratase: M8231_09150.
4) Crotonoyl-CoA <=> (2S)-Ethylmalonyl-CoA. Reaction R09291. No gene is listed for this step.
5) (2S)-Ethylmalonyl-CoA <=> (2R)-Ethylmalonyl-CoA (R09979, EC 5.1.99.1). Catalysed by methylmalonyl-CoA/ethylmalonyl-CoA epimerase: mce (M8231_03280).
6) (2R)-Ethylmalonyl-CoA <=> (2S)-Methylsuccinyl-CoA. Reaction R09292. No gene is listed for this step.
7) (2S)-Methylsuccinyl-CoA <=> 2-Methylfumaryl-CoA. Reaction R09293. No gene is listed for this step.
8) 2-Methylfumaryl-CoA <=> L-erythro-3-Methylmalyl-CoA. Reaction R05076. No gene is listed for this step.
9) L-erythro-3-Methylmalyl-CoA <=> Propanoyl-CoA + Glyoxylate. Propanoyl-CoA + Glyoxylate <=> L-erythro-3-Methylmalyl-CoA (R00934, EC 4.1.3.24). Catalysed by malyl-CoA/(S)-citramalyl-CoA lyase: M8231_03195.
10) Glyoxylate <=> L-Malyl-CoA. L-Malyl-CoA <=> Acetyl-CoA + Glyoxylate (R00473, EC 4.1.3.24). Catalysed by malyl-CoA/(S)-citramalyl-CoA lyase: M8231_03195.
11) L-Malyl-CoA <=> (S)-Malate. Reaction R10612. No gene is listed for this step.
12) From the product of step 9: Propanoyl-CoA <=> (S)-Methylmalonyl-CoA. ATP + Propanoyl-CoA + HCO3- <=> ADP + Orthophosphate + (S)-Methylmalonyl-CoA (R01859, EC 6.4.1.3). Catalysed by propionyl-CoA carboxylase alpha subunit: M8231_03265; propionyl-CoA carboxylase beta subunit: M8231_03255.
13) (S)-Methylmalonyl-CoA <=> (R)-Methylmalonyl-CoA. (R)-Methylmalonyl-CoA <=> (S)-Methylmalonyl-CoA (R02765, EC 5.1.99.1). Catalysed by methylmalonyl-CoA/ethylmalonyl-CoA epimerase: mce.
14) (R)-Methylmalonyl-CoA <=> Succinyl-CoA (R00833, EC 5.4.99.2). Catalysed by methylmalonyl-CoA mutase: M8231_03270, scpA (M8231_03275).

Reaction sequence 9 (genes listed for only part of it)
1) Acetyl-CoA <=> Pyruvate. Reaction R01196 or R10866. No gene is listed for this step.
2) Pyruvate <=> Phosphoenolpyruvate. Reaction R00206 (ppdK), as in step 2 of reaction sequence 5.
3) Phosphoenolpyruvate <=> Oxaloacetate. Reaction R00345 (ppc), as in step 1 of reaction sequence 4.
4) Oxaloacetate <=> (S)-Malate. Reaction R00342 (mdh), as in step 2 of reaction sequence 4.
5) (S)-Malate <=> Fumarate. (S)-Malate <=> Fumarate + H2O (R01082, EC 4.2.1.2). Catalysed by fumarate hydratase, class II: fumC (M8231_06635).
6) Fumarate <=> Succinate. Quinone + Succinate <=> Hydroquinone + Fumarate (R02164, EC 1.3.5.1). Catalysed by succinate dehydrogenase flavoprotein subunit: sdhA (M8231_15555); succinate dehydrogenase iron-sulfur subunit: M8231_15560.
7) Succinate <=> Succinyl-CoA. ATP + Succinate + CoA <=> ADP + Orthophosphate + Succinyl-CoA (R00405, EC 6.2.1.5). Catalysed by succinyl-CoA synthetase alpha subunit: sucD (M8231_12510); succinyl-CoA synthetase beta subunit: sucC (M8231_12490).
8) Succinyl-CoA <=> 2-Oxoglutarate. Reaction R01197. No gene is listed for this step.
9) 2-Oxoglutarate <=> Isocitrate. Isocitrate + NADP+ <=> 2-Oxoglutarate + CO2 + NADPH + H+ (R00267, EC 1.1.1.42). Catalysed by isocitrate dehydrogenase: M8231_01690.
10) Isocitrate <=> cis-Aconitate. Isocitrate <=> cis-Aconitate + H2O (R01900, EC 4.2.1.3). Catalysed by aconitate hydratase A / 2-methylisocitrate dehydratase: acnA (M8231_13975).
11) cis-Aconitate <=> Citrate. Citrate <=> cis-Aconitate + H2O (R01325, EC 4.2.1.3). Catalysed by aconitate hydratase A / 2-methylisocitrate dehydratase: acnA.
12) Citrate <=> (3S)-Citryl-CoA. Reaction R01322. No gene is listed for this step.
13) (3S)-Citryl-CoA <=> Oxaloacetate + Acetyl-CoA. Reaction R00354. No gene is listed for this step.

Reaction sequence 10 (genes listed for only part of it)
1) Glycine <=> L-Serine. 5,10-Methylenetetrahydrofolate + Glycine + H2O <=> Tetrahydrofolate + L-Serine (R00945, EC 2.1.2.1). Catalysed by glycine hydroxymethyltransferase: M8231_07430.
2) L-Serine <=> Hydroxypyruvate. Reaction R00588. No gene is listed for this step.
3) Hydroxypyruvate <=> D-Glycerate. D-Glycerate + NAD+ <=> Hydroxypyruvate + NADH + H+ (R01388, EC 1.1.1.26). Catalysed by glyoxylate reductase: M8231_00735.
4) D-Glycerate <=> 2-Phospho-D-glycerate. Reaction R08572. No gene is listed for this step.
5) 2-Phospho-D-glycerate <=> Phosphoenolpyruvate. 2-Phospho-D-glycerate <=> Phosphoenolpyruvate + H2O (R00658, EC 4.2.1.11). Catalysed by enolase 1/2/3: eno (M8231_07785).
6) Phosphoenolpyruvate <=> Oxaloacetate. Reaction R00345 (ppc), as in step 1 of reaction sequence 4.
7) Oxaloacetate <=> (S)-Malate. Reaction R00342 (mdh), as in step 2 of reaction sequence 4.
8) (S)-Malate <=> L-Malyl-CoA. Reaction R01256. No gene is listed for this step.
9) L-Malyl-CoA <=> Glyoxylate. Reaction R00473 (M8231_03195), as in step 10 of reaction sequence 8.
10) Glyoxylate <=> Glycine. Reaction R00588. No gene is listed for this step.

Reaction sequence 11 (genes listed for only part of it)
1) Nitrate <=> Nitrite. Nitrite + Acceptor + H2O <=> Nitrate + Reduced acceptor (R00798, EC 1.7.99.-). Catalysed by nitrate reductase / nitrite oxidoreductase, alpha subunit: M8231_14605; nitrate reductase / nitrite oxidoreductase, beta subunit: narH (M8231_14610); nitrate reductase gamma subunit: narI (M8231_14620). Alternatively: Nitrate + Hydroquinone <=> Nitrite + Quinone + H2O (R09497, EC 1.7.5.1). Catalysed by nitrate reductase / nitrite oxidoreductase, alpha subunit: M8231_14605; nitrate reductase / nitrite oxidoreductase, beta subunit: narH; nitrate reductase gamma subunit: narI.
2) Nitrite <=> Ammonia. Reaction R00787 or R05712. No gene is listed for this step.

Reaction sequence 12 (genes listed for only part of it)
1) S,S-Dimethyl-beta-propiothetin <=> 3-(Methylthio)propanoate. Reaction R10333. No gene is listed for this step.
2) 3-(Methylthio)propanoate <=> 3-(Methylthio)propanoyl-CoA. ATP + 3-(Methylthio)propanoate + CoA <=> AMP + Diphosphate + 3-(Methylthio)propanoyl-CoA (R10820, EC 6.2.1.44). Catalysed by 3-(methylthio)propionyl---CoA ligase: M8231_05580, M8231_13110.
3) 3-(Methylthio)propanoyl-CoA <=> 3-(Methylthio)acryloyl-CoA. 3-(Methylthio)propanoyl-CoA + Acceptor <=> 3-(Methylthio)acryloyl-CoA + Reduced acceptor (R11130, EC 1.3.99.41). Catalysed by 3-(methylsulfanyl)propanoyl-CoA dehydrogenase: M8231_07130, M8231_11935.
4) 3-(Methylthio)acryloyl-CoA <=> Methanethiol + Acetaldehyde. Reaction R10936. No gene is listed for this step.

Further reactions
  Acetyl-CoA <=> Malonyl-CoA. ATP + Acetyl-CoA + HCO3- <=> ADP + Orthophosphate + Malonyl-CoA (R00742, EC 6.4.1.2). Catalysed by acetyl-CoA carboxylase, biotin carboxylase subunit: accC (M8231_06085); acetyl-CoA carboxylase carboxyl transferase subunit alpha: M8231_09085; acetyl-CoA carboxylase carboxyl transferase subunit beta: M8231_00630; acetyl-CoA carboxylase biotin carboxyl carrier protein: accB (M8231_06090).
  3-Hydroxypropionyl-CoA <=> Propenoyl-CoA. 3-Hydroxypropionyl-CoA <=> Propenoyl-CoA + H2O (R03045, EC 4.2.1.17). Catalysed by 3-hydroxyacyl-CoA dehydrogenase / enoyl-CoA hydratase / 3-hydroxybutyryl-CoA epimerase: M8231_12735.
  (3S)-Citramalyl-CoA <=> Acetyl-CoA + Pyruvate (R00237, EC 4.1.3.25). Catalysed by malyl-CoA/(S)-citramalyl-CoA lyase: M8231_03195.
  Crotonoyl-CoA <=> (S)-3-Hydroxybutanoyl-CoA. (S)-3-Hydroxybutanoyl-CoA <=> Crotonoyl-CoA + H2O (R03026, EC 4.2.1.17). Catalysed by 3-hydroxyacyl-CoA dehydrogenase / enoyl-CoA hydratase / 3-hydroxybutyryl-CoA epimerase: M8231_12735.
  (S)-3-Hydroxybutanoyl-CoA <=> Acetoacetyl-CoA. (S)-3-Hydroxybutanoyl-CoA + NAD+ <=> Acetoacetyl-CoA + NADH + H+ (R01975, EC 1.1.1.35). Catalysed by 3-hydroxyacyl-CoA dehydrogenase / enoyl-CoA hydratase / 3-hydroxybutyryl-CoA epimerase: M8231_12735; 3-hydroxyacyl-CoA dehydrogenase: M8231_13085.
  Oxaloacetate + Acetyl-CoA <=> Citrate. Citrate + CoA <=> Acetyl-CoA + H2O + Oxaloacetate (R00351, EC 2.3.3.1). Catalysed by citrate synthase: gltA (M8231_07040).
  Isocitrate <=> Oxalosuccinate. Isocitrate + NADP+ <=> Oxalosuccinate + NADPH + H+ (R01899, EC 1.1.1.42). Catalysed by isocitrate dehydrogenase: M8231_01690.
  Oxalosuccinate <=> 2-Oxoglutarate. Oxalosuccinate <=> 2-Oxoglutarate + CO2 (R00268, EC 1.1.1.42). Catalysed by isocitrate dehydrogenase: M8231_01690.
  2-Oxoglutarate <=> L-Glutamate. L-Glutamate + NADP+ + H2O <=> 2-Oxoglutarate + Ammonia + NADPH + H+ (R00248, EC 1.4.1.13). Catalysed by glutamate synthase (NADPH) large chain: gltB (M8231_12385); glutamate synthase (NADPH) small chain: M8231_12380.
  5-Oxopentanoate <=> Glutarate. 5-Oxopentanoate + NAD+ + H2O <=> Glutarate + NADH + H+ (R02401, EC 1.2.1.20). Catalysed by succinate-semialdehyde dehydrogenase / glutarate-semialdehyde dehydrogenase: M8231_15900.
  2-Oxoadipate <=> (R)-2-Hydroxyglutarate. 2-Oxoadipate + Oxygen <=> (R)-2-Hydroxyglutarate + CO2 (R13011, EC 1.13.11.93). Catalysed by 2-oxoadipate dioxygenase/decarboxylase: M8231_02885.
  trans-Cinnamate <=> cis-3-(3-Carboxyethenyl)-3,5-cyclohexadiene-1,2-diol. trans-Cinnamate + Oxygen + NADH + H+ <=> cis-3-(3-Carboxyethenyl)-3,5-cyclohexadiene-1,2-diol + NAD+ (R06783, EC 1.14.12.19). Catalysed by 3-phenylpropionate/trans-cinnamate dioxygenase ferredoxin reductase component: M8231_10470.
  2-(1,2-Epoxy-1,2-dihydrophenyl)acetyl-CoA <=> 2-Oxepin-2(3H)-ylideneacetyl-CoA (R09837, EC 5.3.3.18). Catalysed by 2-(1,2-epoxy-1,2-dihydrophenyl)acetyl-CoA isomerase: M8231_12960.
  3-Oxo-5,6-dehydrosuberyl-CoA <=> 5-Carboxy-2-pentenoyl-CoA. 3-Oxo-5,6-dehydrosuberyl-CoA + CoA <=> 5-Carboxy-2-pentenoyl-CoA + Acetyl-CoA (R09839, EC 2.3.1.223). Catalysed by 2-(1,2-epoxy-1,2-dihydrophenyl)acetyl-CoA isomerase: M8231_12960.
  5-Carboxy-2-pentenoyl-CoA <=> (3S)-3-Hydroxyadipyl-CoA. 5-Carboxy-2-pentenoyl-CoA + H2O <=> (3S)-3-Hydroxyadipyl-CoA (R06942, EC 4.2.1.17). Catalysed by 3-hydroxyacyl-CoA dehydrogenase / enoyl-CoA hydratase / 3-hydroxybutyryl-CoA epimerase: M8231_12735.
  (3S)-3-Hydroxyadipyl-CoA <=> 3-Oxoadipyl-CoA. (3S)-3-Hydroxyadipyl-CoA + NAD+ <=> 3-Oxoadipyl-CoA + NADH + H+ (R06941, EC 1.1.1.157, 1.1.1.35). Catalysed by 3-hydroxybutyryl-CoA dehydrogenase: M8231_00840; 3-hydroxyacyl-CoA dehydrogenase / enoyl-CoA hydratase / 3-hydroxybutyryl-CoA epimerase: M8231_12735.
  3-Oxoadipyl-CoA <=> Succinyl-CoA. Succinyl-CoA + Acetyl-CoA <=> CoA + 3-Oxoadipyl-CoA (R00829, EC 2.3.1.16). Catalysed by acetyl-CoA acyltransferase: M8231_00315, M8231_13015.
  Acetate <=> Acetyl-CoA. ATP + Acetate + CoA <=> AMP + Diphosphate + Acetyl-CoA (R00235, EC 6.2.1.1). Catalysed by acetyl-CoA synthetase: acs (M8231_01595).
  10-Formyltetrahydrofolate <=> 5,10-Methenyltetrahydrofolate. 5,10-Methenyltetrahydrofolate + H2O <=> 10-Formyltetrahydrofolate + H+ (R01655, EC 3.5.4.9). Catalysed by methylenetetrahydrofolate dehydrogenase (NADP+) / methenyltetrahydrofolate cyclohydrolase: M8231_06170.
  5,10-Methenyltetrahydrofolate <=> 5,10-Methylenetetrahydrofolate. 5,10-Methylenetetrahydrofolate + NADP+ <=> 5,10-Methenyltetrahydrofolate + NADPH (R01220, EC 1.5.1.5). Catalysed by methylenetetrahydrofolate dehydrogenase (NADP+) / methenyltetrahydrofolate cyclohydrolase: M8231_06170.
  5,10-Methylenetetrahydrofolate <=> 5-Methyltetrahydrofolate. 5-Methyltetrahydrofolate + NAD+ <=> 5,10-Methylenetetrahydrofolate + NADH + H+ (R07168, EC 1.5.1.54). Catalysed by methylenetetrahydrofolate reductase (NADH): metF (M8231_05625).
  (2R)-3-Sulfolactate <=> 3-Sulfopyruvate. (2R)-3-Sulfolactate + NAD+ <=> 3-Sulfopyruvate + NADH + H+ (R07136, EC 1.1.1.37). Catalysed by malate dehydrogenase: mdh.
  L-Aspartate <=> 4-Phospho-L-aspartate. ATP + L-Aspartate <=> ADP + 4-Phospho-L-aspartate (R00480, EC 2.7.2.4). Catalysed by aspartate kinase: M8231_14120.
  4-Phospho-L-aspartate <=> L-Aspartate 4-semialdehyde. L-Aspartate 4-semialdehyde + Orthophosphate + NADP+ <=> 4-Phospho-L-aspartate + NADPH + H+ (R02291, EC 1.2.1.11). Catalysed by aspartate-semialdehyde dehydrogenase: M8231_13900.
  3-Oxopropanoate <=> Acetyl-CoA. 3-Oxopropanoate + CoA + NAD+ <=> Acetyl-CoA + CO2 + NADH + H+ (R00705, EC 1.2.1.18, 1.2.1.27). Catalysed by malonate-semialdehyde dehydrogenase (acetylating) / methylmalonate-semialdehyde dehydrogenase: M8231_03210, M8231_13095.
  3-Oxopropanoate <=> Acetyl-CoA. 3-Oxopropanoate + CoA + NADP+ <=> Acetyl-CoA + CO2 + NADPH + H+ (R00706, EC 1.2.1.18). Catalysed by malonate-semialdehyde dehydrogenase (acetylating) / methylmalonate-semialdehyde dehydrogenase: M8231_03210, M8231_13095.
  (Z)-But-2-ene-1,2,3-tricarboxylate <=> (2S,3R)-3-Hydroxybutane-1,2,3-tricarboxylate. (2S,3R)-3-Hydroxybutane-1,2,3-tricarboxylate <=> (Z)-But-2-ene-1,2,3-tricarboxylate + H2O (R04425, EC 4.2.1.99). Catalysed by aconitate hydratase A / 2-methylisocitrate dehydratase: acnA.
  Acetaldehyde <=> Acetate. Acetaldehyde + NADP+ + H2O <=> Acetate + NADPH + H+ (R00711, EC 1.2.1.-). Catalysed by aldehyde dehydrogenase: M8231_05885.
  Glycolate <=> Glyoxylate. Glycolate + NAD+ <=> Glyoxylate + NADH + H+ (R00717, EC 1.1.1.26). Catalysed by glyoxylate reductase: M8231_00735.
  Succinate <=> Succinyl-CoA. Succinyl-CoA + Acetate <=> Acetyl-CoA + Succinate (R10343, EC 2.8.3.18). Catalysed by succinyl-CoA:acetate CoA-transferase: M8231_07570.

Name of this pathway: Microbial metabolism in diverse environments - Brevundimonas albigilva
KEGG pathway balb01120
Class: Pathway map
